# Secondary Metabolites: Ubiquinol Biosynthesis (SMP0468614)

Organism: Stenotrophomonas maltophilia D457
Category: Metabolite Pathway / Metabolic
Propagated by homology from SMP0000997

## Description
The biosynthesis of ubiquinol starts the interaction of 4-hydroxybenzoic acid interacting with an octaprenyl diphosphate. The former compound comes from the chorismate interacting with a chorismate lyase resulting in the release of a pyruvic acid and a 4-hydroxybenzoic acid. On the other hand, the latter compound, octaprenyl diphosphate is the result of a farnesyl pyrophosphate interacting with an isopentenyl pyrophosphate through an octaprenyl diphosphate synthase resulting in the release of a pyrophosphate and an octaprenyl diphosphate. The 4-hydroxybenzoic acid interacts with octaprenyl diphosphate through a 4-hydroxybenzoate octaprenyltransferase resulting in the release of a pyrophosphate and a 3-octaprenyl-4-hydroxybenzoate. The latter compound then interacts with a hydrogen ion through a 3-octaprenyl-4-hydroxybenzoate carboxy-lyase resulting in the release of a carbon dioxide and a 2-octaprenylphenol. The latter compound interacts with an oxygen molecule and a hydrogen ion through a NADPH driven 2-octaprenylphenol hydroxylase resulting in a NADP, a water molecule and a 2-octaprenyl-6-hydroxyphenol. The 2-octaprenyl-6-hydroxyphenol interacts with an S-adenosylmethionine through a bifunctional 3-demethylubiquinone-8 3-O-methyltransferase and 2-octaprenyl-6-hydroxyphenol methylase resulting in the release of a hydrogen ion, an s-adenosylhomocysteine and a 2-methoxy-6-(all-trans-octaprenyl)phenol. The latter compound then interacts with an oxygen molecule and a hydrogen ion through a NADPH driven 2-octaprenyl-6-methoxyphenol hydroxylase resulting in a NADP, a water molecule and a 2-methoxy-6-all trans-octaprenyl-2-methoxy-1,4-benzoquinol. The latter compound interacts with a S-adenosylmethionine through a bifunctional 2-octaprenyl-6-methoxy-1,4-benzoquinone methylase and S-adenosylmethionine:2-DMK methyltransferase resulting in a s-adenosylhomocysteine, a hydrogen ion and a 6-methoxy-3-methyl-2-all-trans-octaprenyl-1,4-benzoquinol. The 6-methoxy-3-methyl-2-all-trans-octaprenyl-1,4-benzoquinol. interacts with a reduced acceptor, an oxygen molecule through a 2-octaprenyl-3-methyl-6-methoxy-1,4-benzoquinone hydroxylase resulting in the release of a water molecule, an oxidized electron acceptor and a 3-demethylubiquinol-8. The latter compound then interacts with a S-adenosylmethionine through a bifunctional 3-demethylubiquinone-8 3-O-methyltransferase and 2-octaprenyl-6-hydroxyphenol methylase resulting in a hydrogen ion, a S-adenosylhomocysteine and a ubiquinol 8.